One subsystem of bg11-EX_photon_e:478.046-control_9h_30Context_Model (extrevaro/e-merlin), a genome-scale metabolic model of an organism or community that the file does not name: 9 reactions and 9 genes.
The model file names no subsystems; reactions are grouped by the subsystem or pathway that their identifiers have in BiGG, VMH, KEGG or MetaCyc, so a group may be only a fragment of its pathway.

1. Formate-tetrahydrofolate ligase, EC 6.3.4.3
   ATP C10H12N5O13P3 + 5,6,7,8-Tetrahydrofolate + Formate => ADP C10H12N5O10P2 + Phosphate + 10-Formyltetrahydrofolate  (cytosol)

2. Methenyltetrahydrofolate cyclohydrolase, EC 1.5.1.15, 3.5.4.9
   H2O + 5,10-Methenyltetrahydrofolate <=> H+ + 10-Formyltetrahydrofolate  (cytosol)
   Genes: SGL_RS13155

3. 2-amino-4-hydroxy-6-hydroxymethyldihydropteridine diphosphokinase
   ATP C10H12N5O13P3 + 2 Amino 4 hydroxy 6 hydroxymethyl 7 8 dihydropteridine C7H9N5O2 => H+ + AMP C10H12N5O7P + 2 Amino 4 hydroxy 6 hydroxymethyl 7 8 dihydropteridine diphosphate C7H8N5O8P2  (cytosol)
   Genes: SGL_RS02755

4. Dihydropteroate synthase, EC 2.5.1.15
   2 Amino 4 hydroxy 6 hydroxymethyl 7 8 dihydropteridine diphosphate C7H8N5O8P2 + 4-Aminobenzoate => Diphosphate + Dihydropteroate  (cytosol)
   Genes: SGL_RS05470

5. TetrahydrofolateL glutamate gamma ligase  ADP forming, EC 6.3.2.17
   ATP C10H12N5O13P3 + L-Glutamate + 5,6,7,8-Tetrahydrofolate <=> ADP C10H12N5O10P2 + H+ + Phosphate + Tetrahydrofolyl Glu 2 C24H27N8O9  (cytosol)
   Genes: SGL_RS08710

6. Glycolaldehyde dehydrogenase, EC 1.2.1.21
   H2O + NAD+ + Glycolaldehyde => 2 H+ + NADH + Glycolate C2H3O3  (cytosol)
   Genes: SGL_RS15360

7. Glycine Cleavage System, EC 1.4.4.2, 1.8.1.4, 2.1.2.10
   NAD+ + 5,6,7,8-Tetrahydrofolate + Glycine => NADH + CO2 + Ammonium + 5,10-Methylenetetrahydrofolate  (cytosol)
   Genes: SGL_RS07170 and SGL_RS11955 and SGL_RS12745

8. 5,10-methylenetetrahydrofolate reductase (NADH), EC 1.5.1.20
   2 H+ + NADH + 5,10-Methylenetetrahydrofolate => NAD+ + 5-Methyltetrahydrofolate  (cytosol)
   Genes: SGL_RS07805

9. Methylenetetrahydrofolate dehydrogenase (NADP), EC 1.5.1.5
   NADP+ + 5,10-Methylenetetrahydrofolate => NADPH + 5,10-Methenyltetrahydrofolate  (cytosol)
   Genes: SGL_RS13155

Subsystem: Folate Metabolism